One subsystem of Path2Models BMID000000140309, a genome-scale metabolic model of Buchnera aphidicola subsp. Acyrthosiphon pisum (strain 5A): 4 reactions and 5 genes.
The model assigns no subsystems; reactions are grouped by the KEGG pathway of their KEGG reaction, so a group may be only a fragment of its pathway. Arrows are two-way because the pipeline did not curate directions.

1. L-cysteine:[ThiI] sulfurtransferase, EC 2.8.1.7
   L-cysteine zwitterion + [Enzyme]-cysteine <=> L-alanine zwitterion + [Enzyme]-S-sulfanylcysteine  (intracellular)
   Genes: BUAP5A_594

2. 1-Deoxy-D-xylulose-5-phosphate pyruvate-lyase (carboxylating), EC 2.2.1.7
   H(+) + pyruvate + D-glyceraldehyde 3-phosphate <=> CO(2) + 1-deoxy-D-xylulose 5-phosphate(2-)  (intracellular)
   Genes: BUAP5A_457 or MetaCyc_BU464_MONOMER

3. ATP:thiamin-phosphate phosphotransferase, EC 2.7.4.16
   ATP + thiamine(1+) monophosphate(2-) <=> ADP + Thiamine diphosphate  (intracellular)
   Genes: BUAP5A_453 or MetaCyc_BU460_MONOMER

4. Thiamin diphosphate phosphohydrolase, EC 3.6.1.15
   H2O + Thiamine diphosphate <=> H(+) + thiamine(1+) monophosphate(2-) + phosphate  (intracellular)
   Genes: BUAP5A_453

Subsystem: Thiamine metabolism